One subsystem of Cup4G11_base (Unsaif/metabolic_modelling_advancements), a genome-scale metabolic model of an organism or community that the file does not name: 17 reactions and 25 genes.
The model file names no subsystems; reactions are grouped by the subsystem or pathway that their identifiers have in BiGG, VMH, KEGG or MetaCyc, so a group may be only a fragment of its pathway.

1. Allantoate amidinohydrolase  reversible, EC 3.5.3.4
   Allantoate + H2O ⇌ (-)-Ureidoglycolate + Urea  (cytosol)
   Genes: WP_043346029.1

2. Phosphoribosylpyrophosphate synthetase, EC 2.7.6.1
   ATP + Alpha-D-Ribose 5-phosphate ⇌ AMP + H+ + 5-Phospho-alpha-D-ribose 1-diphosphate  (cytosol)
   Genes: WP_017229695.1 or WP_043346876.1

3. ATP phosphoribosyltransferase, EC 2.4.2.17
   ATP + 5-Phospho-alpha-D-ribose 1-diphosphate → Diphosphate + 1-(5-Phosphoribosyl)-ATP  (cytosol)
   Genes: WP_043350231.1

4. Phosphoribosyl-ATP pyrophosphatase, EC 3.6.1.31
   H2O + 1-(5-Phosphoribosyl)-ATP → H+ + Diphosphate + 1-(5-Phosphoribosyl)-AMP  (cytosol)
   Genes: WP_043350203.1

5. Phosphoribosyl-AMP cyclohydrolase, EC 3.5.4.19
   H2O + 1-(5-Phosphoribosyl)-AMP → 1-(5-Phosphoribosyl)-5-[(5-phosphoribosylamino)methylideneamino]imidazole-4-carboxamide  (cytosol)
   Genes: WP_043350207.1

6. 1-(5-phosphoribosyl)-5-[(5-phosphoribosylamino)methylideneamino)imidazole-4-carboxamide isomerase, EC 5.3.1.16
   1-(5-Phosphoribosyl)-5-[(5-phosphoribosylamino)methylideneamino]imidazole-4-carboxamide ⇌ 5-[(5-phospho-1-deoxyribulos-1-ylamino)methylideneamino]-1-(5-phosphoribosyl)imidazole-4-carboxamide  (cytosol)
   Genes: WP_006159658.1

7. Imidazole-glycerol-3-phosphate synthase, EC 4.1.3.-
   L-Glutamine + 5-[(5-phospho-1-deoxyribulos-1-ylamino)methylideneamino]-1-(5-phosphoribosyl)imidazole-4-carboxamide → 5-Amino-1-(5-Phospho-D-ribosyl)imidazole-4-carboxamide + D-erythro-1-(Imidazol-4-yl)glycerol 3-phosphate + L-Glutamate + H+  (cytosol)
   Genes: WP_043350210.1 and WP_043350218.1

8. Imidazoleglycerol-phosphate dehydratase, EC 4.2.1.19
   D-erythro-1-(Imidazol-4-yl)glycerol 3-phosphate → H2O + 3-(Imidazol-4-yl)-2-oxopropyl phosphate  (cytosol)
   Genes: WP_006159655.1

9. Histidinol-phosphate transaminase, EC 2.6.1.9
   L-Glutamate + 3-(Imidazol-4-yl)-2-oxopropyl phosphate → 2-Oxoglutarate + L-Histidinol phosphate  (cytosol)
   Genes: WP_043350225.1

10. Histidinol-phosphatase, EC 3.1.3.15
   H2O + L-Histidinol phosphate → L-Histidinol + Phosphate  (cytosol)
   Genes: WP_043343769.1 or WP_082055267.1

11. Histidinol dehydrogenase, EC 1.1.1.23
   H2O + L-Histidinol + 2 NAD+ → 3 H+ + L-Histidine + 2 NADH  (cytosol)
   Genes: WP_043350227.1

12. Histidase r, EC 4.3.1.3
   L-Histidine → Ammonium + Urocanate  (cytosol)
   Genes: WP_043348124.1 or WP_052494409.1

13. Urocanase, EC 4.2.1.49
   H2O + Urocanate → 4-Imidazolone-5-propanoate  (cytosol)
   Genes: WP_043348126.1 or WP_052494679.1

14. Imidazolonepropionase, EC 3.5.2.7
   H2O + 4-Imidazolone-5-propanoate → H+ + N-Formimidoyl-L-glutamate  (cytosol)
   Genes: WP_043355764.1 or WP_052494678.1

15. Formimidoylglutamase, EC 3.5.3.8
   H+ + H2O + N-Formimidoyl-L-glutamate → L-Glutamate + Formamide  (cytosol)
   Genes: WP_043355833.1 or WP_052494633.1

16. FORGLUIH, EC 3.5.3.13
   2 H+ + H2O + N-Formimidoyl-L-glutamate → Ammonia + N-Formyl-L-glutamate  (cytosol)
   Genes: WP_043349227.1

17. N-Formyl-L-glutamate amidohydrolase, EC 3.5.1.68
   H2O + N-Formyl-L-glutamate → Formate + L-Glutamate + 2 H+  (cytosol)
   Genes: WP_043349223.1 or WP_043350799.1

Genes: WP_043346029.1, WP_043350231.1, WP_043355833.1, WP_052494633.1, WP_043349227.1, WP_043348124.1, WP_052494409.1, WP_043350227.1, WP_043343769.1, WP_082055267.1, WP_043350225.1, WP_043350210.1, WP_043350218.1, WP_006159655.1, WP_043355764.1, WP_052494678.1, WP_043349223.1, WP_043350799.1, WP_043350207.1, WP_043350203.1, WP_006159658.1, WP_017229695.1, WP_043346876.1, WP_043348126.1, WP_052494679.1

Subsystem: Histidine metabolism